One subsystem of AGORA2 Capnocytophaga sp oral taxon 332 str F0381, a genome-scale metabolic model of Capnocytophaga sp oral taxon 332 str F0381, version 2.01: 3 reactions and 2 genes.

1. Adenine Phosphoribosyltransferase, EC 2.4.2.7, 2.4.2.8
   Adenine + 5-Phospho-alpha-D-ribose 1-diphosphate -> AMP + Diphosphate  (cytosol)
   Genes: HMPREF9075_RS09770

2. Hypoxanthine Phosphoribosyltransferase (Hypoxanthine), EC 2.4.2.8
   Hypoxanthine + 5-Phospho-alpha-D-ribose 1-diphosphate -> IMP + Diphosphate  (cytosol)

3. uracil phosphoribosyltransferase, EC 2.4.2.9
   5-Phospho-alpha-D-ribose 1-diphosphate + uracil -> Diphosphate + UMP  (cytosol)
   Genes: HMPREF9075_RS04820 and HMPREF9075_RS04820

Genes: HMPREF9075_RS09770, HMPREF9075_RS04820

Subsystem: Nucleotide salvage pathway